One subsystem of Lactobacillus salivarius strain CCuG38008 (Tjmoutinho/Lactobacillus), a genome-scale metabolic model of Ligilactobacillus salivarius: 3 reactions and 3 genes.
The model file names no subsystems; reactions are grouped by the subsystem or pathway that their identifiers have in BiGG, VMH, KEGG or MetaCyc, so a group may be only a fragment of its pathway.

1. glutamate racemase, EC 5.1.1.3
   L-Glutamate <=> D-Glutamate  (cytosol)
   Genes: 1624__SBML_DOTASBML_DOT__peg_._586 or 1624__SBML_DOTASBML_DOT__peg_._607

2. UDP-N-acetylmuramoyl-L-alanine:D-glutamate ligase(ADP-forming), EC 6.3.2.9
   ATP + D-Glutamate + UDP-N-acetylmuramoyl-L-alanine => ADP + Phosphate + H+ + UDP-N-acetylmuramoyl-L-alanyl-D-glutamate  (cytosol)
   Genes: 1624__SBML_DOTASBML_DOT__peg_._797

3. UDP-N-acetylmuramate:L-alanine ligase (ADP-forming), EC 6.3.2.8
   ATP + L-Alanine + UDP-MurNAc => ADP + Phosphate + H+ + UDP-N-acetylmuramoyl-L-alanine  (cytosol)

Genes: 1624__SBML_DOTASBML_DOT__peg_._797, 1624__SBML_DOTASBML_DOT__peg_._586, 1624__SBML_DOTASBML_DOT__peg_._607

Subsystem: D-Glutamine and D-glutamate metabolism